One subsystem of Path2Models BMID000000140853, a genome-scale metabolic model of Solibacter usitatus (strain Ellin6076): 35 reactions and 69 genes.
The model assigns no subsystems; reactions are grouped by the KEGG pathway of their KEGG reaction, so a group may be only a fragment of its pathway. Arrows are two-way because the pipeline did not curate directions.

- D-fructofuranose 1,6-bisphosphate(4-) ⇌ D-glyceraldehyde 3-phosphate + glycerone phosphate in the intracellular. D-fructose-1,6-bisphosphate D-glyceraldehyde-3-phosphate-lyase (glycerone-phosphate-forming) (EC 4.1.2.13), encoded by Acid_3936 or MetaCyc_GHSK_3969_MONOMER. KEGG R01068, R01070.
- H(+) + D-fructofuranose 1,6-bisphosphate(4-) + ADP ⇌ ATP + beta-D-fructofuranose 6-phosphate(2-) in the intracellular. ATP:D-fructose-6-phosphate 1-phosphotransferase (EC 2.7.1.11), encoded by Acid_4739 or Acid_7175 or MetaCyc_GHSK_4777_MONOMER. KEGG R00756, R04779.
- H2O + D-fructofuranose 1,6-bisphosphate(4-) ⇌ beta-D-fructofuranose 6-phosphate(2-) + phosphate in the intracellular. D-Fructose-1,6-bisphosphate 1-phosphohydrolase (EC 3.1.3.11), encoded by Acid_7175 or Acid_4739 or MetaCyc_GHSK_7226_MONOMER. KEGG R00762, R04780.
- CoA + acetyl phosphate(2-) ⇌ acetyl-CoA(4-) + phosphate in the intracellular. acetyl-CoA:phosphate acetyltransferase (EC 2.3.1.8), encoded by Acid_1084 or MetaCyc_GHSK_1095_MONOMER. KEGG R00230.
- diphosphate(3-) + AMP + acetyl-CoA(4-) ⇌ CoA + acetate + ATP in the intracellular. Acetate:CoA ligase (AMP-forming) (EC 6.2.1.1), encoded by Acid_6589 or Acid_7846 or Acid_7927 or MetaCyc_GHSK_7980_MONOMER. KEGG R00235.
- acetyl phosphate(2-) + ADP ⇌ acetate + ATP in the intracellular. ATP:acetate phosphotransferase (EC 2.7.2.1, 2.7.2.15), encoded by Acid_3041 or Acid_3255 or MetaCyc_GHSK_3069_MONOMER or MetaCyc_GHSK_3285_MONOMER. KEGG R00315.
- H(+) + CO(2) + reduced ferredoxin + acetyl-CoA(4-) ⇌ CoA + oxidized ferredoxin + pyruvate in the intracellular. pyruvate:ferredoxin 2-oxidoreductase (CoA-acetylating) (EC 1.2.7.-, 1.2.7.1), encoded by Acid_0352 or Acid_0912 or Acid_5391 or Acid_6996. KEGG R01196.
- CO(2) + reduced ferredoxin ⇌ oxidized ferredoxin + H2O + carbon monoxide(1+) in the intracellular. carbon-monoxide,water:ferredoxin oxidoreductase (EC 1.2.7.4), encoded by Acid_2225 or Acid_2227. KEGG R07157.
- H(+) + acetyl-CoA(4-) + 5,6,7,8-tetrahydromethanopterin(3-) ⇌ CoA + 5-methyl-5,6,7,8-tetrahydromethanopterin + carbon monoxide(1+) in the intracellular. carbon monoxide dehydrogenase/acetyl-CoA synthase (CODH/ACS) (EC 1.2.7.4, 1.2.99.2, 2.1.1.245, 2.3.1.-, 2.3.1.169), encoded by Acid_2225 or Acid_2227. KEGG R09096.
- H2O + pyruvate + ATP ⇌ 2 H(+) + AMP + phosphoenolpyruvate + phosphate in the intracellular. ATP:pyruvate,water phosphotransferase (EC 2.7.9.2), encoded by Acid_5001 or MetaCyc_GHSK_7255_MONOMER. KEGG R00199.
- H2O + phosphoenolpyruvate ⇌ 2-phospho-D-glycerate in the intracellular. 2-phospho-D-glycerate hydro-lyase (phosphoenolpyruvate-forming) (EC 4.2.1.11), encoded by Acid_4373 or MetaCyc_GHSK_4409_MONOMER. KEGG R00658.
- 3-phospho-D-glycerate ⇌ 2-phospho-D-glycerate in the intracellular. 2-Phospho-D-glycerate 2,3-phosphomutase (EC 5.4.2.1, 5.4.2.4), encoded by Acid_4374 or Acid_7225 or MetaCyc_GHSK_3047_MONOMER or MetaCyc_GHSK_7276_MONOMER or MetaCyc_GHSK_4410_MONOMER. KEGG R01518.
- H(+) + 2-phospho-D-glycerate + ADP ⇌ D-glycerate + ATP in the intracellular. ATP:(R)-glycerate 2-phosphotransferase (EC 2.7.1.165, 2.7.1.31), encoded by MetaCyc_GHSK_783_MONOMER. KEGG R08572.
- H(+) + NADH(2-) + 3-hydroxypyruvate ⇌ D-glycerate + NAD(+) in the intracellular. D-Glycerate:NAD+ 2-oxidoreductase (EC 1.1.1.26, 1.1.1.29, 1.1.1.79, 1.1.1.81), encoded by Acid_4712 or Acid_0778. KEGG R01388.
- H(+) + NADH(2-) + oxaloacetate ⇌ NAD(+) + (S)-malate in the intracellular. (S)-malate:NAD+ oxidoreductase (EC 1.1.1.299, 1.1.1.37, 1.1.1.38), encoded by Acid_1549 or MetaCyc_GHSK_1564_MONOMER or MetaCyc_GHSK_4742_MONOMER. KEGG R00342.
- CoA + ATP + (S)-malate ⇌ (S)-malyl-CoA + ADP + phosphate in the intracellular. (S)-Malate:CoA ligase (ADP-forming) (EC 6.2.1.9), encoded by MetaCyc_GHSK_3408_MONOMER. KEGG R01256.
- acetyl-CoA(4-) + glyoxylate ⇌ (S)-malyl-CoA in the intracellular. (3S)-3-carboxy-3-hydroxypropanoyl-CoA glyoxylate-lyase (acetyl-CoA-forming) (EC 4.1.3.24), no gene assigned. KEGG R00473.
- H(+) + NADH(2-) + 3-phospho-hydroxypyruvate ⇌ 3-phospho-D-glycerate + NAD(+) in the intracellular. 3-Phospho-D-glycerate:NAD+ 2-oxidoreductase (EC 1.1.1.95), encoded by Acid_1661 or Acid_5922 or MetaCyc_GHSK_1682_MONOMER or MetaCyc_GHSK_5965_MONOMER. KEGG R01513.
- H2O + formaldehyde + NAD(+) ⇌ 2 H(+) + NADH(2-) + formate in the intracellular. Formaldehyde:NAD+ oxidoreductase (EC 1.2.1.22, 1.2.1.24, 1.2.1.3, 1.2.1.32, 1.2.1.46, 1.5.1.12), encoded by Acid_4926. KEGG R00604.
- formate + NAD(+) ⇌ NADH(2-) + CO(2) in the intracellular. Formate:NAD+ oxidoreductase (EC 1.2.1.2), encoded by Acid_0835 or Acid_0836 or Acid_0837 or Acid_0838 or Acid_3027 or MetaCyc_GHSK_840_MONOMER or MetaCyc_GHSK_841_MONOMER or MetaCyc_GHSK_842_MONOMER or MetaCyc_GHSK_843_MONOMER or MetaCyc_GHSK_3057_MONOMER. KEGG R00519.
- 4 H(+) + methanofuranate(4-) + CO(2) + AH2 ⇌ N-formylmethanofuran(5-) + H2O + an oxidized electron acceptor in the intracellular. Formylmethanofuran:(acceptor) oxidoreductase (EC 1.2.99.5), encoded by Acid_6374 or MetaCyc_GHSK_6423_MONOMER. KEGG R03015.
- N-formylmethanofuran(5-) + H2O ⇌ methanofuranate(4-) + formate in the intracellular. R08060 (EC 1.2.99.5), encoded by Acid_6374. KEGG R08060.
- formate + NADP(+) ⇌ CO(2) + NADPH in the intracellular. formate:NADP+ oxidoreductase (EC 1.2.1.2, 1.2.1.43), encoded by Acid_0835 or Acid_0836 or Acid_0837 or Acid_0838 or Acid_3027 or MetaCyc_GHSK_2958_MONOMER. KEGG R00134.
- H(+) + oxaloacetate + phosphate ⇌ CO(2) + H2O + phosphoenolpyruvate in the intracellular. phosphate:oxaloacetate carboxy-lyase (adding phosphate;phosphoenolpyruvate-forming) (EC 4.1.1.31), encoded by Acid_1079 or Acid_3468. KEGG R00345.
- (2R)-2-O-phosphonato-3-sulfonatolactate(4-) ⇌ phosphoenolpyruvate + HSO(3)(-) in the intracellular. (2R)-O-phospho-3-sulfolactate sulfo-lyase (EC 4.4.1.19), encoded by Acid_4865 or MetaCyc_GHSK_4904_MONOMER. KEGG R07476.
- H(+) + NADH(2-) + formaldehyde ⇌ methanol + NAD(+) in the intracellular. methanol:NAD+ oxidoreductase (EC 1.1.1.244), encoded by Acid_1112 or Acid_3434. KEGG R00605.
- hydrogen peroxide + formaldehyde ⇌ methanol + dioxygen in the intracellular. Methanol:oxygen oxidereductase (EC 1.1.3.13), encoded by Acid_1112 or Acid_3434. KEGG R00608.
- 2 H(+) + 2 ferrocytochrome c + formaldehyde ⇌ methanol + 2 ferricytochrome c in the intracellular. methanol:ferricytochrome-c oxidoreductase (EC 1.1.2.7), encoded by Acid_1112 or Acid_3434. KEGG R01146.
- (2R)-2-O-phosphonato-3-sulfonatolactate(4-) + H2O ⇌ (R)-3-sulfolactate + phosphate in the intracellular. (R)-2-phospho-3-sulfolactate phosphohydrolase (EC 3.1.3.71), encoded by Acid_4866 or Acid_4883 or MetaCyc_GHSK_4905_MONOMER. KEGG R05789.
- formaldehyde + glutathione ⇌ S-(hydroxymethyl)glutathione(1-) in the intracellular. S-(hydroxymethyl)glutathione synthase (EC 4.4.1.22), no gene assigned. KEGG R06982.
- H2O + O-phospho-L-serine ⇌ L-serine + phosphate in the intracellular. O-phospho-L-serine phosphohydrolase (EC 3.1.3.2, 3.1.3.26, 3.1.3.3, 3.1.3.8), no gene assigned. KEGG R00582.
- (6R)-5,10-methylenetetrahydrofolate + H2O + glycine ⇌ L-serine + (6S)-5,6,7,8-tetrahydrofolate in the intracellular. 5,10-Methylenetetrahydrofolate:glycine hydroxymethyltransferase (EC 2.1.2.1), encoded by Acid_7017 or Acid_0484 or MetaCyc_GHSK_7068_MONOMER. KEGG R00945.
- H2O + glycine + 5,10-methylenetetrahydromethanopterin(3-) ⇌ L-serine + 5,6,7,8-tetrahydromethanopterin(3-) in the intracellular. 5,10-methylenetetrahydromethanopterin:glycine hydroxymethyltransferase (EC 2.1.2.-, 2.1.2.1), encoded by Acid_7017. KEGG R09099.
- L-serine + glyoxylate ⇌ glycine + 3-hydroxypyruvate in the intracellular. L-Serine:glyoxylate aminotransferase (EC 2.6.1.45), encoded by Acid_7017 or MetaCyc_GHSK_1681_MONOMER. KEGG R00588.
- 2-oxoglutarate + O-phospho-L-serine ⇌ 3-phospho-hydroxypyruvate + L-glutamate in the intracellular. 3-Phosphoserine:2-oxoglutarate aminotransferase (EC 2.6.1.52), encoded by MetaCyc_GHSK_1681_MONOMER. KEGG R04173.

Genes: Acid_3936, MetaCyc_GHSK_3969_MONOMER, Acid_4373, MetaCyc_GHSK_4409_MONOMER, Acid_4374, Acid_7225, MetaCyc_GHSK_3047_MONOMER, MetaCyc_GHSK_7276_MONOMER, MetaCyc_GHSK_4410_MONOMER, Acid_4739, Acid_7175, MetaCyc_GHSK_4777_MONOMER, MetaCyc_GHSK_7226_MONOMER, Acid_6589, Acid_7846, Acid_7927, MetaCyc_GHSK_7980_MONOMER, Acid_1549, MetaCyc_GHSK_1564_MONOMER, MetaCyc_GHSK_4742_MONOMER, Acid_1661, Acid_5922, MetaCyc_GHSK_1682_MONOMER, MetaCyc_GHSK_5965_MONOMER, Acid_4712, Acid_0778, Acid_7017, Acid_0484, MetaCyc_GHSK_7068_MONOMER, Acid_1084, MetaCyc_GHSK_1095_MONOMER, Acid_3041, Acid_3255, MetaCyc_GHSK_3069_MONOMER, MetaCyc_GHSK_3285_MONOMER, Acid_4926, Acid_0835, Acid_0836, Acid_0837, Acid_0838, Acid_3027, MetaCyc_GHSK_840_MONOMER, MetaCyc_GHSK_841_MONOMER, MetaCyc_GHSK_842_MONOMER, MetaCyc_GHSK_843_MONOMER, MetaCyc_GHSK_3057_MONOMER, Acid_2225, Acid_2227, Acid_6374, Acid_4865, MetaCyc_GHSK_4904_MONOMER, Acid_4866, Acid_4883, MetaCyc_GHSK_4905_MONOMER, MetaCyc_GHSK_6423_MONOMER, Acid_1112, Acid_3434, Acid_0352, Acid_0912, Acid_5391, Acid_6996, Acid_1079, Acid_3468, Acid_5001, MetaCyc_GHSK_7255_MONOMER, MetaCyc_GHSK_1681_MONOMER, MetaCyc_GHSK_2958_MONOMER, MetaCyc_GHSK_783_MONOMER, MetaCyc_GHSK_3408_MONOMER

Subsystem: Methane metabolism